Phenylobacterium-zucineum (paromita98/RECONSTRUCTION-OF-GENOME-SCALE-METABOLIC-MODEL): fatty acid salvage
Organism: Phenylobacterium zucineum
81 reactions and 7 genes.

1. Succinyl-CoA:acetyl-CoA C-acyltransferase, EC 2.3.1.9, 2.3.1.16
   CoA + 3-Oxoadipyl-CoA => Acetyl-CoA + Succinyl-CoA  (cytosol)
   Genes: NC_011144_1_3651537_3652730 or NC_011144_1_438649_439815

2. acetyl-CoA:propanoyl-CoA 2-C-acetyltransferase, EC 2.3.1.9, 2.3.1.16
   Acetyl-CoA + Propionyl-CoA <=> CoA + 2-Methylacetoacetyl-CoA  (cytosol)
   Genes: NC_011144_1_3651537_3652730 or NC_011144_1_438649_439815

3. butanoyl-CoA:acetyl-CoA C-butanoyltransferase, EC 2.3.1.9, 2.3.1.16
   Acetyl-CoA + Butyryl-CoA <=> CoA + 3-Oxohexanoyl-CoA  (cytosol)
   Genes: NC_011144_1_3651537_3652730 or NC_011144_1_438649_439815

4. (S)-Hydroxyhexanoyl-CoA:NAD+ oxidoreductase, EC 1.1.1.35
   NAD + (S)-Hydroxyhexanoyl-CoA <=> H+ + NADH + 3-Oxohexanoyl-CoA  (cytosol)
   Genes: NC_011144_1_3649523_3651433

5. Octanoyl-CoA:acetyl-CoA C-acyltransferase, EC 2.3.1.9, 2.3.1.16
   Acetyl-CoA + Octanoyl-CoA <=> CoA + 3-Oxodecanoyl-CoA  (cytosol)
   Genes: NC_011144_1_3651537_3652730 or NC_011144_1_438649_439815

6. (S)-Hydroxydecanoyl-CoA:NAD+ oxidoreductase, EC 1.1.1.35
   NAD + (S)-Hydroxydecanoyl-CoA <=> H+ + NADH + 3-Oxodecanoyl-CoA  (cytosol)
   Genes: NC_011144_1_3649523_3651433

7. myristoyl-CoA:acetylCoA C-myristoyltransferase, EC 2.3.1.9, 2.3.1.16
   Acetyl-CoA + Myristoyl-CoA <=> CoA + 3-Oxopalmitoyl-CoA  (cytosol)
   Genes: NC_011144_1_3651537_3652730 or NC_011144_1_438649_439815

8. (S)-3-Hydroxyhexadecanoyl-CoA:NAD+ oxidoreductase, EC 1.1.1.35
   NAD + (S)-3-Hydroxyhexadecanoyl-CoA <=> H+ + NADH + 3-Oxopalmitoyl-CoA  (cytosol)
   Genes: NC_011144_1_3649523_3651433

9. Decanoyl-CoA:acetyl-CoA C-acyltransferase, EC 2.3.1.9, 2.3.1.16
   Acetyl-CoA + Decanoyl-CoA <=> CoA + 3-Oxododecanoyl-CoA  (cytosol)
   Genes: NC_011144_1_3651537_3652730 or NC_011144_1_438649_439815

10. (S)-3-Hydroxydodecanoyl-CoA:NAD+ oxidoreductase, EC 1.1.1.35
   NAD + (S)-3-Hydroxydodecanoyl-CoA <=> H+ + NADH + 3-Oxododecanoyl-CoA  (cytosol)
   Genes: NC_011144_1_3649523_3651433

11. Hexanoyl-CoA:acetyl-CoA C-acyltransferase, EC 2.3.1.9, 2.3.1.16
   Acetyl-CoA + Hexanoyl-CoA <=> CoA + 3-Oxooctanoyl-CoA  (cytosol)
   Genes: NC_011144_1_3651537_3652730 or NC_011144_1_438649_439815

12. (S)-Hydroxyoctanoyl-CoA:NAD+ oxidoreductase, EC 1.1.1.35
   NAD + (S)-Hydroxyoctanoyl-CoA <=> H+ + NADH + 3-Oxooctanoyl-CoA  (cytosol)
   Genes: NC_011144_1_3649523_3651433

13. rxn03796, EC 2.3.1.9, 2.3.1.16
   CoA + Benzoyl acetyl-CoA <=> H+ + Acetyl-CoA + Benzoyl-CoA  (cytosol)
   Genes: NC_011144_1_3651537_3652730 or NC_011144_1_438649_439815

14. Acyl-CoA:acetyl-CoA C-acyltransferase, EC 2.3.1.9, 2.3.1.16
   Acetyl-CoA + Acyl-CoA <=> CoA + 3-Oxoacyl-CoA  (cytosol)
   Genes: NC_011144_1_3651537_3652730 or NC_011144_1_438649_439815

15. (3S)-3-Hydroxyacyl-CoA:NAD+ oxidoreductase, EC 1.1.1.35
   NAD + (S)-3-Hydroxyacyl-CoA <=> H+ + NADH + 3-Oxoacyl-CoA  (cytosol)
   Genes: NC_011144_1_3649523_3651433

16. Lauroyl-CoA:acetyl-CoA C-acyltransferase, EC 2.3.1.9, 2.3.1.16
   Acetyl-CoA + Lauroyl-CoA <=> CoA + 3-Oxotetradecanoyl-CoA  (cytosol)
   Genes: NC_011144_1_3651537_3652730 or NC_011144_1_438649_439815

17. (S)-3-Hydroxytetradecanoyl-CoA:NAD+ oxidoreductase, EC 1.1.1.35
   H+ + NADH + 3-Oxotetradecanoyl-CoA => NAD + (S)-3-Hydroxytetradecanoyl-CoA  (cytosol)
   Genes: NC_011144_1_3649523_3651433

18. (S)-3-Hydroxytetradecanoyl-CoA hydro-lyase, EC 4.2.1.17
   (S)-3-Hydroxytetradecanoyl-CoA <=> H2O + (2E)-Tetradecenoyl-CoA  (cytosol)
   Genes: NC_011144_1_3649514_3651364

19. rxn07681, EC 2.3.1.9, 2.3.1.16
   Acetyl-CoA + OPC6-CoA <=> CoA + 3-Oxo-OPC8-CoA  (cytosol)
   Genes: NC_011144_1_3651537_3652730 or NC_011144_1_438649_439815

20. rxn07680, EC 1.1.1.35
   NAD + 3-Hydroxy-OPC8-CoA <=> H+ + NADH + 3-Oxo-OPC8-CoA  (cytosol)
   Genes: NC_011144_1_3649523_3651433

21. rxn07685, EC 2.3.1.9, 2.3.1.16
   Acetyl-CoA + OPC4-CoA <=> CoA + 3-Oxo-OPC6-CoA  (cytosol)
   Genes: NC_011144_1_3651537_3652730 or NC_011144_1_438649_439815

22. rxn07684, EC 1.1.1.35
   NAD + 3-Hydroxy-OPC6-CoA <=> H+ + NADH + 3-Oxo-OPC6-CoA  (cytosol)
   Genes: NC_011144_1_3649523_3651433

23. rxn07689, EC 2.3.1.9, 2.3.1.16
   Acetyl-CoA + (+)-7-Isojasmonic acid CoA <=> CoA + 3-Oxo-OPC4-CoA  (cytosol)
   Genes: NC_011144_1_3651537_3652730 or NC_011144_1_438649_439815

24. rxn07688, EC 1.1.1.35
   NAD + 3-Hydroxy-OPC4-CoA <=> H+ + NADH + 3-Oxo-OPC4-CoA  (cytosol)
   Genes: NC_011144_1_3649523_3651433

25. rxn07727, EC 2.3.1.9, 2.3.1.16
   Acetyl-CoA + (4Z,7Z,10Z,13Z,16Z,19Z)-Docosahexaenoyl-CoA <=> CoA + (6Z,9Z,12Z,15Z,18Z,21Z)-3-Oxotetracosahexa-6,9,12,15,18,21-enoyl-CoA  (cytosol)
   Genes: NC_011144_1_3651537_3652730 or NC_011144_1_438649_439815

26. rxn07743, EC 2.3.1.9, 2.3.1.16
   Acetyl-CoA + (4Z,7Z,10Z,13Z,16Z)-Docosapentaenoyl-CoA <=> CoA + (6Z,9Z,12Z,15Z,18Z)-3-Oxotetracosapenta-6,9,12,15,18-enoyl-CoA  (cytosol)
   Genes: NC_011144_1_3651537_3652730 or NC_011144_1_438649_439815

27. 7-methyl-3-oxo-6-octenoyl-CoA:acetyl-CoA C-acyltransferase, EC 2.3.1.9, 2.3.1.16
   CoA + 7-Methyl-3-oxo-6-octenoyl-CoA <=> Acetyl-CoA + 5-Methylhex-4-enoyl-CoA  (cytosol)
   Genes: NC_011144_1_3651537_3652730 or NC_011144_1_438649_439815

28. 3-methylcrotonyl-CoA:acetyl-CoA C-acyltransferase, EC 2.3.1.9, 2.3.1.16
   CoA + 5-Methyl-3-oxo-4-hexenoyl-CoA <=> H+ + Acetyl-CoA + Dimethylacryloyl-CoA  (cytosol)
   Genes: NC_011144_1_3651537_3652730 or NC_011144_1_438649_439815

29. Butanoate:CoA ligase (AMP-forming), EC 6.2.1.2, 6.2.1.3
   ATP + CoA + Butyrate => H+ + AMP + PPi + Butyryl-CoA  (cytosol)
   Genes: NC_011144_1_2306862_2308418 or NC_011144_1_2389180_2390715

30. Palmitate:CoA ligase (AMP-forming), EC 6.2.1.2, 6.2.1.3
   ATP + CoA + Palmitate => H+ + AMP + PPi + Palmitoyl-CoA  (cytosol)
   Genes: NC_011144_1_2306862_2308418 or NC_011144_1_2389180_2390715

31. (S)-3-Hydroxybutanoyl-CoA:NAD+ oxidoreductase, EC 1.1.1.35
   NAD + (S)-3-Hydroxybutyryl-CoA <=> H+ + NADH + Acetoacetyl-CoA  (cytosol)
   Genes: NC_011144_1_3649523_3651433

32. (S)-3-Hydroxydodecanoyl-CoA hydro-lyase, EC 4.2.1.17
   (S)-3-Hydroxydodecanoyl-CoA <=> H2O + (2E)-Dodecenoyl-CoA  (cytosol)
   Genes: NC_011144_1_3649514_3651364

33. (S)-3-Hydroxyhexadecanoyl-CoA hydro-lyase, EC 4.2.1.17
   (S)-3-Hydroxyhexadecanoyl-CoA <=> H2O + (2E)-Hexadecenoyl-CoA  (cytosol)
   Genes: NC_011144_1_3649514_3651364

34. (S)-Hydroxydecanoyl-CoA hydro-lyase, EC 4.2.1.17
   (S)-Hydroxydecanoyl-CoA <=> H2O + (2E)-Decenoyl-CoA  (cytosol)
   Genes: NC_011144_1_3649514_3651364

35. (S)-Hydroxyoctanoyl-CoA hydro-lyase, EC 4.2.1.17
   (S)-Hydroxyoctanoyl-CoA <=> H2O + (2E)-Octenoyl-CoA  (cytosol)
   Genes: NC_011144_1_3649514_3651364

36. (S)-Hydroxyhexanoyl-CoA hydro-lyase, EC 4.2.1.17
   (S)-Hydroxyhexanoyl-CoA <=> H2O + (2E)-Hexenoyl-CoA  (cytosol)
   Genes: NC_011144_1_3649514_3651364

37. 3alpha,7alpha,24-trihydroxy-5beta-cholestanoyl-CoA:NAD+ oxidoreductase, EC 1.1.1.35
   NAD + 3alpha,7alpha,24-Trihydroxy-5beta-cholestanoyl-CoA <=> H+ + NADH + 3alpha,7alpha-Dihydroxy-5beta-24-oxocholestanoyl-CoA  (cytosol)
   Genes: NC_011144_1_3649523_3651433

38. acetyl-CoA C-acyltransferase, putative / 3-ketoacyl-CoA thiolase, putative, EC 2.3.1.9, 2.3.1.16
   CoA + 3alpha,7alpha-Dihydroxy-5beta-24-oxocholestanoyl-CoA => Propionyl-CoA + Chenodeoxyglycocholoyl-CoA  (cytosol)
   Genes: NC_011144_1_3651537_3652730 or NC_011144_1_438649_439815

39. 3alpha,7alpha,12alpha,24-tetrahydroxy-5beta-cholestanoyl-CoA:NAD+ oxidoreductase, EC 1.1.1.35
   NAD + 3alpha,7alpha,12alpha,24-Tetrahydroxy-5beta-cholestanoyl-CoA <=> H+ + NADH + 3alpha,7alpha,12alpha-Trihydroxy-5beta-24-oxocholestanoyl-CoA  (cytosol)
   Genes: NC_011144_1_3649523_3651433

40. 3alpha,7alpha,12alpha,24-tetrahydroxy-5beta-cholestanoyl-CoA:NAD+ oxidoreductase, EC 1.1.1.35
   NAD + (24R,25R)-3alpha,7alpha,12alpha,24-Tetrahydroxy-5beta-cholestan-26- oyl-CoA <=> H+ + NADH + 3alpha,7alpha,12alpha-Trihydroxy-5beta-24-oxocholestanoyl-CoA  (cytosol)
   Genes: NC_011144_1_3649523_3651433

41. (3S)-3-Hydroxyacyl-CoA:NAD+ oxidoreductase, EC 1.1.1.35
   NAD + (Hydroxymethylphenyl)succinyl-CoA <=> H+ + NADH + Benzoylsuccinyl-CoA  (cytosol)
   Genes: NC_011144_1_3649523_3651433

42. (S)-3-hydroxyacyl-CoA:NAD+ oxidoreductase, EC 1.1.1.35
   H+ + NADH + 3-Oxoadipyl-CoA => NAD + (3S)-3-Hydroxyadipyl-CoA  (cytosol)
   Genes: NC_011144_1_3649523_3651433

43. FACOAL140(ISO), EC 6.2.1.2, 6.2.1.3
   ATP + CoA + fa1 => AMP + PPi + fa1coa  (cytosol)
   Genes: NC_011144_1_2306862_2308418 or NC_011144_1_2389180_2390715

44. FACOAL150(anteiso), EC 6.2.1.2, 6.2.1.3
   ATP + CoA + fa4 => AMP + PPi + fa4coa  (cytosol)
   Genes: NC_011144_1_2306862_2308418 or NC_011144_1_2389180_2390715

45. FACOAL150(ISO), EC 6.2.1.2, 6.2.1.3
   ATP + CoA + fa3 => AMP + PPi + fa3coa  (cytosol)
   Genes: NC_011144_1_2306862_2308418 or NC_011144_1_2389180_2390715

46. FACOAL160(ISO), EC 6.2.1.2, 6.2.1.3
   ATP + CoA + fa6 => AMP + PPi + fa6coa  (cytosol)
   Genes: NC_011144_1_2306862_2308418 or NC_011144_1_2389180_2390715

47. FACOAL170(anteiso), EC 6.2.1.2, 6.2.1.3
   ATP + CoA + fa12 => AMP + PPi + fa12coa  (cytosol)
   Genes: NC_011144_1_2306862_2308418 or NC_011144_1_2389180_2390715

48. FACOAL170(ISO), EC 6.2.1.2, 6.2.1.3
   ATP + CoA + fa11 => AMP + PPi + fa11coa  (cytosol)
   Genes: NC_011144_1_2306862_2308418 or NC_011144_1_2389180_2390715

49. acyl-coenzyme A ligase, EC 6.2.1.2, 6.2.1.3
   ATP + CoA + Myristic acid => H+ + AMP + PPi + Myristoyl-CoA  (cytosol)
   Genes: NC_011144_1_2306862_2308418 or NC_011144_1_2389180_2390715

50. (3S)-3-Hydroxyacyl-CoA hydro-lyase, EC 4.2.1.17
   (S)-3-Hydroxyacyl-CoA <=> H2O + trans-2-Enoyl-CoA  (cytosol)
   Genes: NC_011144_1_3649514_3651364

51. rxn07679, EC 4.2.1.17
   3-Hydroxy-OPC8-CoA <=> H2O + trans-2-Enoyl-OPC8-CoA  (cytosol)
   Genes: NC_011144_1_3649514_3651364

52. rxn07683, EC 4.2.1.17
   3-Hydroxy-OPC6-CoA <=> H2O + trans-2-Enoyl-OPC6-CoA  (cytosol)
   Genes: NC_011144_1_3649514_3651364

53. rxn07687, EC 4.2.1.17
   3-Hydroxy-OPC4-CoA <=> H2O + trans-2-Enoyl-OPC4-CoA  (cytosol)
   Genes: NC_011144_1_3649514_3651364

54. 3-hydroxy-5-methylhex-4-enoyl-CoA:NAD+ oxidoreductase, EC 1.1.1.35
   NAD + 3-Hydroxy-5-methylhex-4-enoyl-CoA <=> H+ + NADH + 5-Methyl-3-oxo-4-hexenoyl-CoA  (cytosol)
   Genes: NC_011144_1_3649523_3651433

55. fatty-acid-CoA ligase (decanoate transport via vectoral Co-A coupling), EC 6.2.1.2, 6.2.1.3
   ATP [cytosol] + CoA [cytosol] + H+ [extracellular space] + Decanoate [extracellular space] => 2 H+ [cytosol] + AMP [cytosol] + PPi [cytosol] + Decanoyl-CoA [cytosol]
   Genes: NC_011144_1_2306862_2308418 or NC_011144_1_2389180_2390715

56. fatty-acid-CoA ligase (dodecanoate transport via vectoral Co-A coupling), EC 6.2.1.2, 6.2.1.3
   ATP [cytosol] + CoA [cytosol] + H+ [extracellular space] + ddca [extracellular space] => 2 H+ [cytosol] + AMP [cytosol] + PPi [cytosol] + Lauroyl-CoA [cytosol]
   Genes: NC_011144_1_2306862_2308418 or NC_011144_1_2389180_2390715

57. fatty-acid-CoA ligase (tetradecanoate transport via vectoral Co-A coupling), EC 6.2.1.2, 6.2.1.3
   ATP [cytosol] + CoA [cytosol] + H+ [extracellular space] + Myristic acid [extracellular space] => 2 H+ [cytosol] + AMP [cytosol] + PPi [cytosol] + Myristoyl-CoA [cytosol]
   Genes: NC_011144_1_2306862_2308418 or NC_011144_1_2389180_2390715

58. fatty-acid-CoA ligase (tetradecenoate transport via vectoral Co-A coupling), EC 6.2.1.2, 6.2.1.3
   ATP [cytosol] + CoA [cytosol] + H+ [extracellular space] + tetradecenoate [extracellular space] => H+ [cytosol] + AMP [cytosol] + PPi [cytosol] + Tetradecenoyl-CoA [cytosol]
   Genes: NC_011144_1_2306862_2308418 or NC_011144_1_2389180_2390715

59. fatty-acid-CoA ligase (hexadecanoate transport via vectoral Co-A coupling), EC 6.2.1.2, 6.2.1.3
   ATP [cytosol] + CoA [cytosol] + H+ [extracellular space] + Palmitate [extracellular space] => 2 H+ [cytosol] + AMP [cytosol] + PPi [cytosol] + Palmitoyl-CoA [cytosol]
   Genes: NC_011144_1_2306862_2308418 or NC_011144_1_2389180_2390715

60. fatty-acid-CoA ligase (hexadecenoate transport via vectoral Co-A coupling), EC 6.2.1.2, 6.2.1.3
   ATP [cytosol] + CoA [cytosol] + H+ [extracellular space] + hexadecenoate [extracellular space] => H+ [cytosol] + AMP [cytosol] + PPi [cytosol] + Hexadecenoyl-CoA [cytosol]
   Genes: NC_011144_1_2306862_2308418 or NC_011144_1_2389180_2390715

61. fatty-acid-CoA ligase (octadecanoate transport via vectoral Co-A coupling), EC 6.2.1.2, 6.2.1.3
   ATP [cytosol] + CoA [cytosol] + H+ [extracellular space] + ocdca [extracellular space] => 2 H+ [cytosol] + AMP [cytosol] + PPi [cytosol] + strcoa [cytosol]
   Genes: NC_011144_1_2306862_2308418 or NC_011144_1_2389180_2390715

62. fatty-acid-CoA ligase (octadecenoate transport via vectoral Co-A coupling), EC 6.2.1.2, 6.2.1.3
   ATP [cytosol] + CoA [cytosol] + H+ [extracellular space] + octadecenoate [extracellular space] => H+ [cytosol] + AMP [cytosol] + PPi [cytosol] + Octadecenoyl-CoA [cytosol]
   Genes: NC_011144_1_2306862_2308418 or NC_011144_1_2389180_2390715

63. fatty-acid-CoA ligase (hexanoate transport via vectoral Co-A coupling), EC 6.2.1.2, 6.2.1.3
   ATP [cytosol] + CoA [cytosol] + H+ [extracellular space] + Hexanoate [extracellular space] => 2 H+ [cytosol] + AMP [cytosol] + PPi [cytosol] + Hexanoyl-CoA [cytosol]
   Genes: NC_011144_1_2306862_2308418 or NC_011144_1_2389180_2390715

64. fatty-acid-CoA ligase (octanoate transport via vectoral Co-A coupling), EC 6.2.1.2, 6.2.1.3
   ATP [cytosol] + CoA [cytosol] + H+ [extracellular space] + octanoate [extracellular space] => 2 H+ [cytosol] + AMP [cytosol] + PPi [cytosol] + Octanoyl-CoA [cytosol]
   Genes: NC_011144_1_2306862_2308418 or NC_011144_1_2389180_2390715

65. 3-hydroxyacyl-CoA dehydrogenase (3-oxooctadecanoyl-CoA), EC 1.1.1.35
   NAD + (S)-3-Hydroxyoctadecanoyl-CoA => H+ + NADH + 3-Oxostearoyl-CoA  (cytosol)
   Genes: NC_011144_1_3649523_3651433

66. 3-ketoacyl-CoA thiolase, EC 2.3.1.9, 2.3.1.16
   CoA + 3-Oxostearoyl-CoA => H+ + Acetyl-CoA + Palmitoyl-CoA  (cytosol)
   Genes: NC_011144_1_3651537_3652730 or NC_011144_1_438649_439815

67. octanoyl-CoA ligase, EC 6.2.1.2, 6.2.1.3
   ATP + CoA + octanoate => H+ + AMP + PPi + Octanoyl-CoA  (cytosol)
   Genes: NC_011144_1_2306862_2308418 or NC_011144_1_2389180_2390715

68. fatty-acid--CoA ligase (octadecynoate), EC 6.2.1.2, 6.2.1.3
   ATP + CoA + octadecynoate => AMP + PPi + Octadecynoyl-CoA  (cytosol)
   Genes: NC_011144_1_2306862_2308418 or NC_011144_1_2389180_2390715

69. acyl-coenzyme A ligase, EC 6.2.1.2, 6.2.1.3
   ATP + CoA + ocdca => H+ + AMP + PPi + strcoa  (cytosol)
   Genes: NC_011144_1_2306862_2308418 or NC_011144_1_2389180_2390715

70. acyl-coenzyme A ligase, EC 6.2.1.2, 6.2.1.3
   ATP + CoA + ddca => H+ + AMP + PPi + Lauroyl-CoA  (cytosol)
   Genes: NC_011144_1_2306862_2308418 or NC_011144_1_2389180_2390715

71. fatty-acid--CoA ligase (decanoate), peroxisomal, EC 6.2.1.2, 6.2.1.3
   ATP + CoA + Decanoate => H+ + AMP + PPi + Decanoyl-CoA  (cytosol)
   Genes: NC_011144_1_2306862_2308418 or NC_011144_1_2389180_2390715

72. fatty-acid--CoA ligase (Iso-C16:1), EC 6.2.1.2, 6.2.1.3
   ATP + CoA + Fatty acid (Iso-C16:1) <=> H+ + AMP + PPi + Iso-C16:1 CoA  (cytosol)
   Genes: NC_011144_1_2306862_2308418 or NC_011144_1_2389180_2390715

73. fatty-acid--CoA ligase (anteiso-C17:1), EC 6.2.1.2, 6.2.1.3
   ATP + CoA + Fatty acid (Anteiso-C17:1) <=> H+ + AMP + PPi + Anteiso-C17:1 CoA  (cytosol)
   Genes: NC_011144_1_2306862_2308418 or NC_011144_1_2389180_2390715

74. fatty-acid--CoA ligase (Iso-C17:1), EC 6.2.1.2, 6.2.1.3
   ATP + CoA + Fatty acid (Iso-C17:1) <=> H+ + AMP + PPi + Iso-C17:1 CoA  (cytosol)
   Genes: NC_011144_1_2306862_2308418 or NC_011144_1_2389180_2390715

75. fatty-acid--CoA ligase (Iso-C14:0), EC 6.2.1.2, 6.2.1.3
   ATP + CoA + fa1 => AMP + PPi + Iso-C14:0 CoA  (cytosol)
   Genes: NC_011144_1_2306862_2308418 or NC_011144_1_2389180_2390715

76. fatty-acid--CoA ligase (anteiso-C15:0), EC 6.2.1.2, 6.2.1.3
   ATP + CoA + fa4 => AMP + PPi + Anteiso-C15:0 CoA  (cytosol)
   Genes: NC_011144_1_2306862_2308418 or NC_011144_1_2389180_2390715

77. fatty-acid--CoA ligase (Iso-C15:0), EC 6.2.1.2, 6.2.1.3
   ATP + CoA + fa3 => AMP + PPi + Iso-C15:0 CoA  (cytosol)
   Genes: NC_011144_1_2306862_2308418 or NC_011144_1_2389180_2390715

78. fatty-acid--CoA ligase (Iso-C16:0), EC 6.2.1.2, 6.2.1.3
   ATP + CoA + fa6 => AMP + PPi + Iso-C16:0 CoA  (cytosol)
   Genes: NC_011144_1_2306862_2308418 or NC_011144_1_2389180_2390715

79. fatty-acid--CoA ligase (Iso-C17:0), EC 6.2.1.2, 6.2.1.3
   ATP + CoA + fa11 => AMP + PPi + Iso-C17:0 CoA  (cytosol)
   Genes: NC_011144_1_2306862_2308418 or NC_011144_1_2389180_2390715

80. acyl coa transferase (c18:1(c9)), EC 6.2.1.2, 6.2.1.3
   ATP + CoA + Oleate => H+ + AMP + PPi + cis-octadec-9-enoyl-coa  (cytosol)
   Genes: NC_011144_1_2306862_2308418 or NC_011144_1_2389180_2390715

81. 3-Hydroxy-2-methylpropanoate:NAD+ oxidoreductase, EC 1.1.1.35
   NAD + (2R)-3-hydroxy-2-methylpropanoate <=> H+ + NADH + (2S)-2-methyl-3-oxopropanoate  (cytosol)
   Genes: NC_011144_1_3649523_3651433 or NC_011144_1_1883576_1882701

Genes: NC_011144_1_3651537_3652730, NC_011144_1_438649_439815, NC_011144_1_2306862_2308418, NC_011144_1_2389180_2390715, NC_011144_1_3649523_3651433, NC_011144_1_3649514_3651364, NC_011144_1_1883576_1882701